A KEGG organism pathway
Organism: Mycobacterium tuberculosis RGTB327 (Prokaryotes > Bacteria > Actinomycetota > Mycobacterium)
Projected from a reference pathway through KEGG orthologs, so not all of it need apply to this organism.

[Reactions]
- Cephalosporin C => (7R)-7-(5-Carboxy-5-oxopentanoyl)aminocephalosporinate. Cephalosporin C + H2O + Oxygen <=> (7R)-7-(5-Carboxy-5-oxopentanoyl)aminocephalosporinate + Ammonia + Hydrogen peroxide (R07400, EC 1.4.3.3). Catalysed by D-amino-acid oxidase: MRGA327_11755.
- Penicillin => Penicilloic acid. Penicillin + H2O <=> Penicilloic acid (R06363, EC 3.5.2.6). Catalysed by beta-lactamase class A: MRGA327_12735.

Name of this pathway: Penicillin and cephalosporin biosynthesis - Mycobacterium tuberculosis RGTB327
KEGG pathway mtg00311
Class: Metabolism > Biosynthesis of other secondary metabolites
